SRR9274842.asm1 (Gibbons-Lab/2021_microbiome_course_data): Purine metabolism
Organism: an organism or community that the file does not name
11 reactions and 7 genes.
The model file names no subsystems; reactions are grouped by the subsystem or pathway that their identifiers have in BiGG, VMH, KEGG or MetaCyc, so a group may be only a fragment of its pathway.

1. DGTP:pyruvate 2-O-phosphotransferase, cytosol, EC 2.7.1.40
   DGDP + H+ + Phosphoenolpyruvate → DGTP + Pyruvate  (cytosol)
   Genes: k141_105_23

2. ANTDR
   ATP + Reduced FMN → DATP + FMN C17H19N4O9P + H2O  (cytosol)
   Genes: k141_194_38

3. AP3S
   ADP + ATP + 4 H+ → P1,P3-Bis(5-adenosyl) triphosphate + Diphosphate  (cytosol)
   Genes: k141_36_15

4. TPHAP
   H2O + P1,P3-Bis(5-adenosyl) triphosphate → ADP + AMP + 5 H+  (cytosol)

5. ATAH_1
   Allantoate + H2O ⇌ (-)-Ureidoglycolate + Urea  (cytosol)

6. Deoxyguanosine kinase, EC 2.7.1.113, 2.7.1.145, 2.7.1.74
   ATP + Deoxyguanosine → ADP + DGMP + H+  (cytosol)
   Genes: k141_194_28

7. GDPDPKE
   ATP + GTP + 6 H+ → AMP + PppGpp  (cytosol)
   Genes: k141_364_230

8. PPGPPDPE
   H2O + PppGpp → GTP + 7 H+ + Diphosphate  (cytosol)
   Genes: k141_364_230

9. Nucleoside diphosphate kinase  ATPIDP, EC 2.7.4.6
   ATP + IDP ⇌ ADP + ITP  (cytosol)
   Genes: k141_194_66 or k141_362_13

10. RNTR2_2
   Reduced FMN + GTP → DGTP + FMN C17H19N4O9P + H2O  (cytosol)
   Genes: k141_194_38

11. DATP:pyruvate O2-phosphotransferase Purine metabolism EC:2.7.1.40
   DADP + H+ + Phosphoenolpyruvate → DATP + Pyruvate  (cytosol)
   Genes: k141_105_23